One subsystem of Path2Models BMID000000141191, a genome-scale metabolic model of Acidaminococcus fermentans (strain ATCC 25085 / DSM 20731 / VR4): 21 reactions and 50 genes.
The model assigns no subsystems; reactions are grouped by the KEGG pathway of their KEGG reaction, so a group may be only a fragment of its pathway. Arrows are two-way because the pipeline did not curate directions.

- H2O + fumarate(2-) ⇌ (S)-malate in the intracellular. (S)-malate hydro-lyase (fumarate-forming) (EC 4.2.1.2), encoded by fumC [Acfer_2053] or MetaCyc_GHUL_2132_MONOMER.
- H(+) + NADH(2-) + oxaloacetate ⇌ NAD(+) + (S)-malate in the intracellular. (S)-malate:NAD+ oxidoreductase (EC 1.1.1.299, 1.1.1.37, 1.1.1.38), no gene assigned.
- H(+) + NADH(2-) + (6R)-5,10-methylenetetrahydrofolate ⇌ 5-methyltetrahydrofolate(2-) + NAD(+) in the intracellular. 5-methyltetrahydrofolate:NAD+ oxidoreductase (EC 1.5.1.20), encoded by ACFER_RS09470 [Acfer_1852] or MetaCyc_GHUL_1925_MONOMER.
- H(+) + NADH(2-) + acetoacetyl-CoA(4-) ⇌ (S)-3-hydroxybutanoyl-CoA(4-) + NAD(+) in the intracellular. (S)-3-Hydroxybutanoyl-CoA:NAD+ oxidoreductase (EC 1.1.1.157, 1.1.1.211, 1.1.1.35), encoded by ACFER_RS07515 [Acfer_1476].
- H2O + crotonoyl-CoA(4-) ⇌ (S)-3-hydroxybutanoyl-CoA(4-) in the intracellular. (S)-3-Hydroxybutanoyl-CoA hydro-lyase (EC 4.2.1.-, 4.2.1.116, 4.2.1.17, 4.2.1.55), encoded by ACFER_RS07510 [Acfer_1475] or MetaCyc_GHUL_582_MONOMER or MetaCyc_GHUL_1533_MONOMER.
- H2O + cis-aconitate(3-) ⇌ isocitrate(3-) in the intracellular. isocitrate hydro-lyase (cis-aconitate-forming) (EC 4.2.1.3), encoded by ACFER_RS00525 [Acfer_0096] or ACFER_RS03310 [Acfer_0631] or ACFER_RS10090 [Acfer_1971] or ACFER_RS10100 [Acfer_1973].
- CO(2) + 2-oxoglutarate + NADPH ⇌ NADP(+) + isocitrate(3-) in the intracellular. Isocitrate:NADP+ oxidoreductase (decarboxylating) (EC 1.1.1.42), encoded by ACFER_RS03170 [Acfer_0606] or ACFER_RS10075 [Acfer_1968].
- (6R)-5,10-methylenetetrahydrofolate + NADP(+) ⇌ (6R)-5,10-methenyltetrahydrofolate + NADPH in the intracellular. 5,10-methylenetetrahydrofolate:NADP+ oxidoreductase (EC 1.5.1.5), encoded by ACFER_RS00645 [Acfer_0120] or MetaCyc_GHUL_127_MONOMER.
- H2O + (6R)-5,10-methenyltetrahydrofolate ⇌ H(+) + 10-formyltetrahydrofolate(2-) in the intracellular. 5,10-Methenyltetrahydrofolate 5-hydrolase (decyclizing) (EC 3.5.4.9, 6.3.4.3), encoded by ACFER_RS00645 [Acfer_0120] or MetaCyc_GHUL_127_MONOMER or MetaCyc_GHUL_247_MONOMER.
- ATP + formate + (6S)-5,6,7,8-tetrahydrofolate ⇌ 10-formyltetrahydrofolate(2-) + ADP + phosphate in the intracellular. Formate:tetrahydrofolate ligase (ADP-forming) (EC 3.5.4.9, 6.3.4.3), encoded by ACFER_RS01240 [Acfer_0236] or ACFER_RS06510 [Acfer_1277] or purN [Acfer_1278] or ACFER_RS06830 [Acfer_1342] or MetaCyc_GHUL_246_MONOMER.
- H2O + cis-aconitate(3-) ⇌ citrate in the intracellular. citrate hydro-lyase (cis-aconitate-forming) (EC 4.2.1.3, 4.2.1.4), encoded by ACFER_RS00525 [Acfer_0096] or ACFER_RS03310 [Acfer_0631] or ACFER_RS10090 [Acfer_1971] or ACFER_RS10100 [Acfer_1973] or MetaCyc_GHUL_103_MONOMER or MetaCyc_GHUL_669_MONOMER or MetaCyc_GHUL_2050_MONOMER or MetaCyc_GHUL_2052_MONOMER.
- CoA + citrate + ATP ⇌ acetyl-CoA(4-) + oxaloacetate + ADP + phosphate in the intracellular. acetyl-CoA:oxaloacetate C-acetyltransferase [(pro-S)-carboxymethyl-forming, ADP-phosphorylating] (EC 2.3.3.8, 4.1.3.6), encoded by citF [Acfer_0408] or ACFER_RS02165 [Acfer_0409] or citD [Acfer_0410].
- CoA + acetoacetyl-CoA(4-) ⇌ 2 acetyl-CoA(4-) in the intracellular. Acetyl-CoA:acetyl-CoA C-acetyltransferase (EC 2.3.1.16, 2.3.1.9), encoded by ACFER_RS01975 [Acfer_0375] or ACFER_RS07525 [Acfer_1478].
- CoA + acetyl phosphate(2-) ⇌ acetyl-CoA(4-) + phosphate in the intracellular. acetyl-CoA:phosphate acetyltransferase (EC 2.3.1.8), encoded by pta [Acfer_1471] or MetaCyc_GHUL_1529_MONOMER.
- H(+) + CO(2) + reduced ferredoxin + acetyl-CoA(4-) ⇌ CoA + oxidized ferredoxin + pyruvate in the intracellular. pyruvate:ferredoxin 2-oxidoreductase (CoA-acetylating) (EC 1.2.7.-, 1.2.7.1), encoded by pflB [Acfer_0789] or nifJ [Acfer_0489] or MetaCyc_GHUL_84_MONOMER or MetaCyc_GHUL_516_MONOMER.
- 2 H(+) + CO(2) + 2 reduced ferredoxin + succinyl-CoA(5-) ⇌ CoA + 2 oxidized ferredoxin + 2-oxoglutarate in the intracellular. 2-oxoglutarate:ferredoxin oxidoreductase (decarboxylating) (EC 1.2.7.3), encoded by ACFER_RS00415 [Acfer_0074] or ACFER_RS00420 [Acfer_0075] or ACFER_RS00425 [Acfer_0076] or ACFER_RS00430 [Acfer_0077].
- H2O + pyruvate + ATP ⇌ 2 H(+) + AMP + phosphoenolpyruvate + phosphate in the intracellular. ATP:pyruvate,water phosphotransferase (EC 2.7.9.2), encoded by ppsA [Acfer_1785] or pyk [Acfer_0557] or MetaCyc_GHUL_1855_MONOMER.
- H(+) + oxaloacetate + phosphate ⇌ CO(2) + H2O + phosphoenolpyruvate in the intracellular. phosphate:oxaloacetate carboxy-lyase (adding phosphate;phosphoenolpyruvate-forming) (EC 4.1.1.31), encoded by pckA [Acfer_1582].
- pyruvate + ATP + bicarbonate ⇌ H(+) + oxaloacetate + ADP + phosphate in the intracellular. Pyruvate:carbon-dioxide ligase (ADP-forming) (EC 6.4.1.1), encoded by ACFER_RS06930 [Acfer_1362] or ACFER_RS07630 [Acfer_1500].
- diphosphate(3-) + AMP + acetyl-CoA(4-) ⇌ CoA + acetate + ATP in the intracellular. Acetate:CoA ligase (AMP-forming) (EC 6.2.1.1), encoded by MetaCyc_GHUL_880_MONOMER.
- acetyl phosphate(2-) + ADP ⇌ acetate + ATP in the intracellular. ATP:acetate phosphotransferase (EC 2.7.2.1, 2.7.2.15), encoded by ACFER_RS07120 [Acfer_1400] or MetaCyc_GHUL_1455_MONOMER.

Subsystem: Carbon fixation pathways in prokaryotes